Amino sugar and nucleotide sugar metabolism in Pseudothermotoga caldifontis AZM44c09
Subsystem of KBase model GCF_000828655.1, a genome-scale metabolic model of Pseudothermotoga caldifontis AZM44c09. It holds 12 reactions and 12 genes.
The model file names no subsystems; reactions are grouped by the subsystem or pathway that their identifiers have in BiGG, VMH, KEGG or MetaCyc, so a group may be only a fragment of its pathway.

reaction | equation | compartment | EC | gene rule | PMID
N-Acetyl-D-glucosamine-6-phosphate amidohydrolase | H2O + N-Acetyl-D-glucosamine 6-phosphate <=> Acetate + D-Glucosamine phosphate | cytosol | 3.5.1.25 | TSP01S_RS09740 | -
D-Glucosamine 1-phosphate 1,6-phosphomutase | D-Glucosamine1-phosphate <=> D-Glucosamine phosphate | cytosol | 5.4.2.10 | TSP01S_RS03270 and TSP01S_RS02440 | -
N-Acetyl-D-glucosamine 6-phosphate 2-epimerase | N-Acetyl-D-glucosamine 6-phosphate <=> N-Acetylmannosamine 6-phosphate | cytosol | 5.1.3.9 | TSP01S_RS02185 | -
ATP:N-acyl-D-mannosamine 6-phosphotransferase | ATP + N-Acetyl-D-mannosamine <=> ADP + H+ + N-Acetylmannosamine 6-phosphate | cytosol | 2.7.1.60 | TSP01S_RS02205 | -
UDP-N-acetylmuramate:NADP+ oxidoreductase | NADP + UDP-MurNAc <=> NADPH + H+ + UDP-N-acetylglucosamine enolpyruvate | cytosol | 1.1.1.158, 1.3.1.98 | TSP01S_RS02430 | -
Phosphoenolpyruvate:UDP-N-acetyl-D-glucosamine 1-carboxyvinyl-transferase | UDP-N-acetylglucosamine + Phosphoenolpyruvate <=> Phosphate + UDP-N-acetylglucosamine enolpyruvate | cytosol | 2.5.1.7 | TSP01S_RS07455 | -
chitobiose N-acetylglucosaminohydrolase | H2O + Chitobiose => 2 N-Acetyl-D-glucosamine | cytosol | 3.2.1.52 | TSP01S_RS01970 | -
Acetyl-CoA:D-glucosamine-1-phosphate N-acetyltransferase | Acetyl-CoA + D-Glucosamine1-phosphate => CoA + H+ + N-Acetyl-D-glucosamine1-phosphate | cytosol | 2.3.1.157 | TSP01S_RS03760 | -
UTP:N-acetyl-alpha-D-glucosamine-1-phosphate uridylyltransferase | UTP + N-Acetyl-D-glucosamine1-phosphate <=> PPi + UDP-N-acetylglucosamine | cytosol | 2.7.7.23 | TSP01S_RS03760 | -
UDP-N-acetyl-D-glucosamine 2-epimerase | H2O + UDP-N-acetylglucosamine => UDP + N-Acetyl-D-mannosamine | cytosol | 3.2.1.183, 5.1.3.14 | TSP01S_RS05945 | -
UDP-N-acetyl-D-glucosamine 4-epimerase | UDP-N-acetylglucosamine <=> UDP-N-acetyl-D-galactosamine | cytosol | 5.1.3.2, 5.1.3.7 | TSP01S_RS07190 and TSP01S_RS07400 | -
UDP-N-acetyl-D-glucosamine 2-epimerase | UDP-N-acetylglucosamine <=> UDP-N-acetyl-D-mannosamine | cytosol | 5.1.3.14 | TSP01S_RS05945 | -